One subsystem of AGORA2 Salmonella enterica subsp enterica serovar Gallinarum str 9184, a genome-scale metabolic model of Salmonella enterica subsp enterica serovar Gallinarum str 9184, version 2.01: 28 reactions and 30 genes.

reaction | equation | compartment | EC | gene rule | PMID
4-amino-4-deoxychorismate synthase | chorismate + L-glutamine -> 4-amino-4-deoxychorismate + L-glutamate | cytosol | 2.6.1.85 | 685040.3.2367_21.peg or 685040.3.972_22.peg | -
4-aminobenzoate synthase | 4-amino-4-deoxychorismate -> 4-Aminobenzoate + H+ + Pyruvate | cytosol | 4.1.3.38 | 685040.3.3556.peg | -
dihydropteroate synthase | 2-Amino-4-hydroxy-6-hydroxymethyl-7,8-dihydropteridine + 4-Aminobenzoate -> Dihydropteroate + H2O | cytosol | 2.5.1.15 | (SEEG9184_RS04325 or WP_000764713.1) or WP_000445198.1 | -
dihydrofolate synthase | ATP + Dihydropteroate + L-glutamate -> ADP + 7,8-Dihydrofolate + H+ + phosphate | cytosol | 6.3.2.12 | 685040.3.3313_11_19.peg | -
dihydrofolate reductase | 7,8-Dihydrofolate + NADP+ <-> Folate + NADPH | cytosol | 1.5.1.3 | WP_000624379.1 or SEEG9184_RS20485 | -
Dihydrofolate Reductase | 7,8-Dihydrofolate + H+ + NADPH <-> NADP+ + 5,6,7,8-Tetrahydrofolate | cytosol | 1.5.1.3 | 685040.3.1075_12.peg | -
5-Formyltetrahydrofolate:L-glutamate N-formiminotransferase | 5-formyltetrahydrofolate(2-) + L-glutamate <-> H+ + N-Formyl-L-glutamate + 5,6,7,8-Tetrahydrofolate | cytosol | - | SEEG9184_RS02225 or WP_001285172.1 | -
TetrahydrofolateL-glutamate gamma-ligase (ADP-forming) | ATP + L-glutamate + 5,6,7,8-Tetrahydrofolate -> ADP + H+ + phosphate + Tetrahydrofolyl-[Glu](2) | cytosol | 6.3.2.17 | 685040.3.3313_11_19.peg | -
Glutamate formiminotransferase (EC 2.1.2.5) @ Glutamate formyltransferase | 5-Formiminotetrahydrofolate + L-glutamate <-> N-Formimidoyl-L-glutamate + H+ + 5,6,7,8-Tetrahydrofolate | cytosol | 2.1.2.5 | WP_001285172.1 or SEEG9184_RS02225 | -
Glycine Cleavage System | Glycine + NAD+ + 5,6,7,8-Tetrahydrofolate -> CO2 + 5,10-Methylenetetrahydrofolate + NADH + Ammonium | cytosol | 2.1.2.10 | WP_000972965.1 or (SEEG9184_RS07860 or WP_001028585.1) | -
methylenetetrahydrofolate reductase NADPH2 | 5-Methyltetrahydrofolate + NADP+ <-> 2 H+ + 5,10-Methylenetetrahydrofolate + NADPH | cytosol | 1.5.1.20 | WP_000007505.1 or SEEG9184_RS03145 | -
Methylenetetrahydrofolate Dehydrogenase (NADP) | 5,10-Methylenetetrahydrofolate + NADP+ <-> 5,10-Methenyltetrahydrofolate + NADPH | cytosol | 1.5.1.5 | SEEG9184_RS18050 and SEEG9184_RS18050 | -
aminomethyltransferase | 5-formyltetrahydrofolate(2-) + H+ <-> H2O + 5,10-Methenyltetrahydrofolate | cytosol | - | SEEG9184_RS07860 or WP_001028585.1 | -
Methenyltetrahydrofolate Cyclohydrolase | H2O + 5,10-Methenyltetrahydrofolate <-> 10-Formyltetrahydrofolate + H+ | cytosol | 3.5.4.9 | SEEG9184_RS18050 and SEEG9184_RS18050 | -
Folylpolyglutamate Synthetase (10Fthf) | 10-Formyltetrahydrofolate + ATP + 4 L-glutamate -> 10-formyltetrahydrofolate-[Glu](5) + ADP + 3 H2O + H+ + phosphate | cytosol | 6.3.2.17 | SEEG9184_RS08600 and SEEG9184_RS08600 | -
formyltetrahydrofolate deformylase | 10-Formyltetrahydrofolate + H2O -> Formate + H+ + 5,6,7,8-Tetrahydrofolate | cytosol | 3.5.1.10 | WP_001191156.1 or SEEG9184_RS13930 | -
rxn03005 | N2-Formyl-N1-(5-phospho-D-ribosyl)glycinamide + 2 H+ + 5,6,7,8-Tetrahydrofolate <-> N1-(5-Phospho-D-ribosyl)glycinamide + H2O + 5,10-Methenyltetrahydrofolate | cytosol | - | SEEG9184_RS07860 or WP_001028585.1 | -
dihydropteroate synthase | 2-Amino-4-hydroxy-6-hydroxymethyl-7,8-dihydropteridine diphosphate + 4-Aminobenzoate -> Dihydropteroate + Diphosphate | cytosol | 2.5.1.15 | 685040.3.735.peg | -
Meso-diaminopimelate D-dehydrogenase | meso-2,6-Diaminoheptanedioate + H2O + NADP+ <-> H+ + L-2-Amino-6-oxopimelate + NADPH + Ammonium | cytosol | 1.4.1.16 | 685040.3.2829.peg or 685040.3.3307.peg | -
Dihydroneopterin triphosphate pyrophosphatase | 7,8-dihydroneopterin 3-triphosphate(4-) + H2O -> Dihydroneopterin monophosphate + H+ + Diphosphate | cytosol | 3.6.1.- | - | -
Dihydroneopterin monophosphate dephosphorylase | Dihydroneopterin monophosphate + H2O -> Dihydroneopterin + phosphate | cytosol | 3.6.1.- | - | -
dihydroneopterin aldolase | Dihydroneopterin -> 2-Amino-4-hydroxy-6-hydroxymethyl-7,8-dihydropteridine + glycolaldehyde | cytosol | 4.1.2.25 | 685040.3.3965_7.peg | -
2-amino-4-hydroxy-6-hydroxymethyldihydropteridine diphosphokinase | 2-Amino-4-hydroxy-6-hydroxymethyl-7,8-dihydropteridine + ATP -> 2-Amino-4-hydroxy-6-hydroxymethyl-7,8-dihydropteridine diphosphate + AMP + H+ | cytosol | 2.7.6.3 | 685040.3.1344.peg | -
5-Formethyltetrahydrofolate Cyclo-Ligase | 5-formyltetrahydrofolate(2-) + ATP -> ADP + 5,10-Methenyltetrahydrofolate + phosphate | cytosol | 6.3.3.2 | (WP_001574944.1 or SEEG9184_RS05535) or WP_001263747.1 | -
GTP 7, 8-8, 9-Dihydrolase | GTP + H2O -> Formamidopyrimidine nucleoside triphosphate | cytosol | 3.5.4.16 | SEEG9184_RS09470 | -
Formamidopyrimidine Nucleoside Triphosphate 7, 8-8, 9-Dihydrolase | Formamidopyrimidine nucleoside triphosphate + H2O -> 2,5-Diaminopyrimidine nucleoside triphosphate + Formate + H+ | cytosol | 3.5.4.16 | SEEG9184_RS09470 | -
GTP 7, 8-8, 9-Dihydrolase | 2,5-Diaminopyrimidine nucleoside triphosphate -> 2,5-Diamino-6-(5-triphosphoryl-3,4-trihydroxy-2-oxopentyl)- amino-4-oxopyrimidine | cytosol | 3.5.4.16 | SEEG9184_RS09470 | -
2-Amino-4-Hydroxy-6- (Erythro-1, 2, 3-Trihydroxypropyl) Dihydropteridine Triphosphate 7, 8-8, 9-Dihydrolase | 7,8-dihydroneopterin 3-triphosphate(4-) + H2O -> 2,5-Diamino-6-(5-triphosphoryl-3,4-trihydroxy-2-oxopentyl)- amino-4-oxopyrimidine | cytosol | 3.5.4.16 | SEEG9184_RS09470 | -

Subsystem: Folate metabolism